Two-component system - Halomonas sp. H5
KEGG pathway hphz02020
Organism: Halomonas sp. H5 (Prokaryotes > Bacteria > other Gammaproteobacteria > Halomonas)
Derived from the reference map by orthology, which does not show that the pathway is active here.
Only part of this genome's gene assignments is listed here.
Class: Environmental Information Processing > Signal transduction

Two-component signal transduction systems enable bacteria to sense, respond, and adapt to changes in their environment or in their intracellular state. Each two-component system consists of a sensor protein-histidine kinase (HK) and a response regulator (RR). In the prototypical two-component pathway, the sensor HK phosphorylates its own conserved His residue in response to a signal(s) in the environment. Subsequently, the phosphoryl group of HK is transferred onto a specific Asp residue on the RR. The activated RR can then effect changes in cellular physiology, often by regulating gene expression. Two-component pathways thus often enable cells to sense and respond to stimuli by inducing changes in transcription.

Genes:
* ccoO (ACQ1W9_15905): cytochrome c oxidase cbb3-type subunit II [K00405]
* csrA (ACQ1W9_16940): carbon storage regulator [K03563]
* phoB (ACQ1W9_19080): two-component system, OmpR family, phosphate regulon response regulator PhoB [K07657]
* glnG (ACQ1W9_18595): two-component system, NtrC family, nitrogen regulation response regulator GlnG [K07712]
